Thioredoxin in Yarrowia lipolytica
Subsystem of Genome-scale model of Yarrowia lipolytica W29 (yhong075-sketch/iyali26_gem), a genome-scale metabolic model of Yarrowia lipolytica. It holds 3 reactions and 5 genes.

1. hydrogen peroxide reductase (thioredoxin), EC 1.11.1.24
   hydrogen peroxide + TRX1 → 2 H2O + TRX1-disulphide  (cytoplasm)
   Genes: YALI1_B19932g and YALI1_F02309g

2. hydrogen peroxide reductase (thioredoxin), EC 1.11.1.16, 1.11.1.15
   hydrogen peroxide + TRX1 → 2 H2O + TRX1-disulphide  (mitochondria)
   Genes: (YALI1_F11583g and YALI1_F02309g) or YALI1_E27791g

3. hydrogen peroxide reductase (thioredoxin), EC 1.11.1.16, 1.11.1.15
   hydrogen peroxide + TRX1 → 2 H2O + TRX1-disulphide  (peroxisome)
   Genes: COBRAProtein432 and YALI1_F02309g

Genes: YALI1_B19932g, YALI1_F02309g, YALI1_F11583g, YALI1_E27791g, COBRAProtein432